Purine and Pyrimidine Biosynthesis in Achromobacter xylosoxidans
Subsystem of Achromobacter xylosoxidans GCA_001299055.1 (cristalzucsd/Achromobacter_xylosoxidans), a genome-scale metabolic model of Achromobacter xylosoxidans. It holds 27 reactions and 22 genes.
The model file names no subsystems; reactions are grouped by the subsystem or pathway that their identifiers have in BiGG, VMH, KEGG or MetaCyc, so a group may be only a fragment of its pathway.

- (S)-Dihydroorotate + H2O <=> H+ + N-Carbamoyl-L-aspartate in the cytoplasm. Dihydroorotase (EC 3.5.2.3), encoded by G_CUJ36942__46__1.
- H+ + Orotidine 5'-phosphate => UMP + CO2 in the cytoplasm. Orotidine-5'-phosphate decarboxylase (EC 4.1.1.23), encoded by G_CUI77162__46__1.
- Orotidine 5'-phosphate + Diphosphate <=> 5-Phospho-alpha-D-ribose 1-diphosphate + Orotate in the cytoplasm. Orotate phosphoribosyltransferase (EC 2.4.2.10), encoded by G_CUJ57683__46__1.
- L-Glutamine + H2O + 5-Phospho-alpha-D-ribose 1-diphosphate => Diphosphate + L-Glutamate + 5-Phospho-beta-D-ribosylamine in the cytoplasm. Glutamine phosphoribosyldiphosphate amidotransferase (EC 2.4.2.14), encoded by G_CUJ01904__46__1 or G_CUJ01904__46__1.
- ATP + Glycine + 5-Phospho-beta-D-ribosylamine <=> H+ + ADP + Phosphate + N1-(5-Phospho-D-ribosyl)glycinamide in the cytoplasm. Phosphoribosylglycinamide synthase (EC 6.3.4.13), encoded by G_CUJ67152__46__1.
- ATP + Formate + N1-(5-Phospho-D-ribosyl)glycinamide => H+ + ADP + Phosphate + N2-Formyl-N1-(5-phospho-D-ribosyl)glycinamide in the cytoplasm. GAR transformylase-T (EC 2.1.2.-), encoded by G_CUJ58131__46__1.
- ATP + L-Glutamine + H2O + N2-Formyl-N1-(5-phospho-D-ribosyl)glycinamide => 2-(Formamido)-N1-(5-phospho-D-ribosyl)acetamidine + H+ + ADP + Phosphate + L-Glutamate in the cytoplasm. Phosphoribosylformylglycinamidine synthase (EC 6.3.5.3), encoded by G_CUI45151__46__1 or G_CUI45151__46__1.
- 2-(Formamido)-N1-(5-phospho-D-ribosyl)acetamidine + ATP => 2 H+ + ADP + 5-amino-1-(5-phospho-D-ribosyl)imidazole + Phosphate in the cytoplasm. Phosphoribosylaminoimidazole synthase (EC 6.3.3.1), encoded by G_CUJ35043__46__1.
- 5-amino-1-(5-phospho-D-ribosyl)imidazole + ATP + Bicarbonate => H+ + ADP + Phosphate + 5-phosphoribosyl-5-carboxyaminoimidazole in the cytoplasm. Phosphoribosylaminoimidazole carboxylase (EC 6.3.4.18), encoded by G_CUJ14148__46__1.
- 5-amino-1-(5-phospho-D-ribosyl)imidazole-4-carboxylate <=> 5-phosphoribosyl-5-carboxyaminoimidazole in the cytoplasm. Phosphoribosylaminoimidazole carboxylase (mutase rxn) (EC 5.4.99.18), encoded by G_CUJ14131__46__1.
- 10-Formyltetrahydrofolate + N1-(5-Phospho-D-ribosyl)glycinamide <=> H+ + 5,6,7,8-Tetrahydrofolate + N2-Formyl-N1-(5-phospho-D-ribosyl)glycinamide in the cytoplasm. Phosphoribosylglycinamide formyltransferase (EC 2.1.2.2), encoded by G_CUI50833__46__1.
- 10-Formyltetrahydrofolate + 5-Amino-1-(5-Phospho-D-ribosyl)imidazole-4-carboxamide <=> 5,6,7,8-Tetrahydrofolate + 5-Formamido-1-(5-phospho-D-ribosyl)imidazole-4-carboxamide in the cytoplasm. Phosphoribosylaminoimidazolecarboxamide formyltransferase (EC 2.1.2.3), encoded by G_CUJ67408__46__1.
- IMP + H2O <=> 5-Formamido-1-(5-phospho-D-ribosyl)imidazole-4-carboxamide in the cytoplasm. IMP cyclohydrolase (EC 2.1.2.3, 3.5.4.10), encoded by G_CUJ67408__46__1.
- (S)-Dihydroorotate + Ubiquinone-8 => Ubiquinol-8 + Orotate in the cytoplasm. Dihydoorotic acid dehydrogenase (quinone8), encoded by G_CUJ67695__46__1.
- ATP + UTP + L-Glutamine + H2O => 2 H+ + CTP + ADP + Phosphate + L-Glutamate in the cytoplasm. CTP synthase (glutamine) (EC 6.3.4.2), encoded by G_CUI66542__46__1.
- L-Aspartate + Carbamoyl phosphate => H+ + Phosphate + N-Carbamoyl-L-aspartate in the cytoplasm. Aspartate carbamoyltransferase (EC 2.1.3.2), encoded by G_CUJ75842__46__1 or G_CUI62290__46__1.
- L-Aspartate + 5-amino-1-(5-phospho-D-ribosyl)imidazole-4-carboxylate + ATP => H+ + ADP + Phosphate + (S)-2-[5-Amino-1-(5-phospho-D-ribosyl)imidazole-4-carboxamido]succinate in the cytoplasm. Phosphoribosylaminoimidazolesuccinocarboxamide synthase (EC 6.3.2.6), encoded by G_CUJ14089__46__1.
- (S)-2-[5-Amino-1-(5-phospho-D-ribosyl)imidazole-4-carboxamido]succinate <=> 5-Amino-1-(5-Phospho-D-ribosyl)imidazole-4-carboxamide + Fumarate in the cytoplasm. Adenylosuccinate lyase (EC 4.3.2.2), encoded by G_CUI61210__46__1.
- N6-(1,2-Dicarboxyethyl)-AMP <=> Fumarate + AMP in the cytoplasm. Adenylsuccinate lyase (EC 4.3.2.2), encoded by G_CUI61210__46__1.
- (S)-Dihydroorotate + Fumarate => Orotate + Succinate in the cytoplasm. Fumarate dependent DHORD (EC 1.3.98.1), no gene assigned.
- GMP-N-?-(N-?-acetyl lysine methyl ester) 5'-phosphoramidate + H2O => N-?-acetyl lysine methyl ester + GMP in the cytoplasm. Purine Nucleoside Phorphoramidase, encoded by G_CUJ48845__46__1.
- 2 H+ + GMP + NADPH => IMP + Ammonium + NADP+ in the cytoplasm. GMP reductase (EC 1.7.1.7), encoded by G_CUI41396__46__1.
- IMP + NAD+ + H2O => H+ + Xanthosine 5'-phosphate + NADH in the cytoplasm. IMP dehydrogenase (EC 1.1.1.205), encoded by G_CUI41396__46__1.
- ATP + L-Glutamine + Xanthosine 5'-phosphate + H2O => 2 H+ + Diphosphate + L-Glutamate + GMP + AMP in the cytoplasm. GMP synthase (EC 6.3.5.2), encoded by G_CUI41352__46__1.
- Ammonium + ATP + Xanthosine 5'-phosphate => 2 H+ + Diphosphate + GMP + AMP in the cytoplasm. GMP synthase (EC 6.3.5.2), encoded by G_CUI41352__46__1.
- L-Aspartate + IMP + GTP => 2 H+ + Phosphate + GDP + N6-(1,2-Dicarboxyethyl)-AMP in the cytoplasm. Adenylosuccinate synthase (EC 6.3.4.4), encoded by G_CUJ66450__46__1.
- (S)-Dihydroorotate + Menaquinone 8 => Menaquinol 8 + Orotate in the cytoplasm. Dihydroorotic acid (menaquinone-8), no gene assigned.